Glycine, serine and threonine metabolism in Helicobacter pylori PeCan4
Subsystem of 765963.4 (emmamglass/PATHGENN), a genome-scale metabolic model of Helicobacter pylori PeCan4. It holds 18 reactions and 17 genes.
The model file names no subsystems; reactions are grouped by the subsystem or pathway that their identifiers have in BiGG, VMH, KEGG or MetaCyc, so a group may be only a fragment of its pathway.
Gene identifiers with a prefix, such as hpc:HPPC_06005, appear to be sequence matches in KEGG and can belong to other species.

reaction | equation | compartment | EC | gene rule | PMID
Aspartate Kinase | L-Aspartate + ATP ⇌ 4-Phospho-L-aspartate + ADP | cytosol | 2.7.2.4 | hpc:HPPC_06005 | -
Aspartate-Semialdehyde Dehydrogenase | NADPH + H+ + 4-Phospho-L-aspartate ⇌ L-Aspartate4-semialdehyde + NADP + Phosphate | cytosol | 1.2.1.11 | kci:CKCE_0405 or hpc:HPPC_05810 | -
Homoserine Dehydrogenase | NAD + L-Homoserine ⇌ NADH + H+ + L-Aspartate4-semialdehyde | cytosol | 1.1.1.3 | hpc:HPPC_04160 | -
Homoserine Dehydrogenase | NADP + L-Homoserine ⇌ NADPH + H+ + L-Aspartate4-semialdehyde | cytosol | 1.1.1.3 | hpc:HPPC_04160 | -
Creatine amidinohydrolase | Creatine + H2O → Urea + Sarcosine | cytosol | 3.5.3.3 | djj:COP05_06865 or mamo:A6B35_32655 | -
ATP:L-homoserine O-phosphotransferase | L-Homoserine + ATP → O-Phospho-L-homoserine + ADP + H+ | cytosol | 2.7.1.39 | hpc:HPPC_02000 | -
O-Phospho-L-homoserine phospho-lyase (adding water) | H2O + O-Phospho-L-homoserine → L-Threonine + Phosphate | cytosol | 4.2.3.1, 4.2.99.2 | hpc:HPPC_00500 | -
L-Threonine Acetaldehyde-Lyase (Glycine-Forming) | L-Threonine → Glycine + Acetaldehyde | cytosol | 4.1.2.5 | - | -
5,10-Methylenetetrahydrofolate:glycine hydroxymethyltransferase | L-Serine + Tetrahydrofolate ⇌ Glycine + H2O + 5-10-Methylenetetrahydrofolate | cytosol | 2.1.2.1 | hpc:HPPC_00925 | -
Glycine Transaminase | L-Glutamate + Glyoxalate ⇌ 2-Oxoglutarate + Glycine | cytosol | 2.6.1.4, 2.6.1.44 | psyc:DABAL43B_1131 | -
Serine--Glyoxylate Aminotransferase | Glyoxalate + L-Serine ⇌ Glycine + Hydroxypyruvate | cytosol | 2.6.1.45 | psyc:DABAL43B_1131 | -
D-Glycerate Dehydrogenase | Glycerate + NAD ⇌ Hydroxypyruvate + NADH + H+ | cytosol | 1.1.1.26, 1.1.1.29, 1.1.1.81 | hpc:HPPC_00490 | -
Serine--Pyruvate Aminotransferase | Pyruvate + L-Serine ⇌ L-Alanine + Hydroxypyruvate | cytosol | 2.6.1.51 | psyc:DABAL43B_1131 | -
L-O-Phosphoserine phosphohydrolase | phosphoserine + H2O → Phosphate + L-Serine | cytosol | 3.1.3.3 | hpc:HPPC_03525 | -
Tryptophan Synthase | L-Serine + Indoleglycerol phosphate ⇌ H2O + L-Tryptophan + Glyceraldehyde3-phosphate | cytosol | 4.2.1.20 | hpc:HPPC_06285 or hpc:HPPC_06280 | -
Cdp-Diacylglycerol:L-Serine 3-Phosphatidyltransferase | CDP-diacylglycerol + L-Serine ⇌ CMP + H+ + ps_BS | cytosol | 2.7.8.8 | hhr:HPSH417_01885 | -
L-Serine Ammonia-Lyase | L-Serine → NH3 + Pyruvate | cytosol | 4.2.1.13, 4.3.1.17, 4.3.1.19 | hpc:HPPC_00660 | -
Phosphoglycerate Dehydrogenase | NAD + 3-Phosphoglycerate ⇌ 3-Phosphonooxypyruvate + NADH + H+ | cytosol | 1.1.1.95 | hpc:HPPC_05120 | -